De Novo Triacylglycerol Biosynthesis TG(21:0/16:0/a-13:0) (SMP0105798, PW106839)

Organism: Rattus norvegicus
Category: Metabolic

Description:
A triglyceride (TG, triacylglycerol, TAG, or triacylglyceride) is an ester derived from glycerol and three fatty acids. Triglycerides are the main constituents of body fat in humans and other animals, as well as vegetable fat. They are also present in the blood to enable the bidirectional transference of adipose fat and blood glucose from the liver, and are a major component of human skin oils (Wikipedia). De novo biosynthesis of triglycerides is also known as the phosphatidic acid pathway, and it is mainly associated with the liver and adipose tissue. All membrane-localized enzymes are coloured dark green in the image. First, dihydroxyacetone phosphate (or glycerone phosphate) from glycolysis is used by the cytosolic enzyme glycerol-3-phosphate dehydrogenase [NAD(+)] to synthesize sn-glycerol 3-phosphate. Second, the mitochondrial outer membrane enzyme glycerol-3-phosphate acyltransferase esterifies an acyl-group to the sn-1 position of sn-glycerol 3-phosphate to form 1-acyl-sn-glycerol 3-phosphate (lysophosphatidic acid or LPA). The next three steps are localized to the endoplasmic reticulum membrane. The enzyme 1-acyl-sn-glycerol-3-phosphate acyltransferase converts LPA into phosphatidic acid (1,2-diacyl-sn-glycerol 3-phosphate) by esterifying an acyl-group to the sn-2 position of the glycerol backbone. Next, magnesium-dependent phosphatidate phosphatase catalyzes the conversion of phosphatidic acid into diacylglycerol. Last, the enzyme diacylglycerol O-acyltransferase synthesizes triacylglycerol from diacylglycerol and a fatty acyl-CoA.

Steps:
1. NADH + Dihydroxyacetone phosphate + Hydrogen Ion => NAD + Glycerol 3-phosphate; catalysed by Glycerol-3-phosphate dehydrogenase [NAD(+)], cytoplasmic (Gpd1l)
2. Heneicosanoyl-CoA + Glycerol 3-phosphate => Coenzyme A + LPA(21:0/0:0); catalysed by Glycerol-3-phosphate acyltransferase 2, mitochondrial (Gpat2)
3. Transport: LPA(21:0/0:0) [Mitochondrial Outer Membrane] => LPA(21:0/0:0) [Endoplasmic Reticulum Membrane]
4. LPA(21:0/0:0) + Palmityl-CoA => Coenzyme A + PA(21:0/16:0); catalysed by 1-acylglycerol-3-phosphate O-acyltransferase 1
5. Water + PA(21:0/16:0) => DG(21:0/16:0/0:0) + Phosphate; catalysed by Lipin 2
6. DG(21:0/16:0/0:0) + Anteisotridecanoyl-CoA => Coenzyme A + TG(21:0/16:0/a-13:0); catalysed by Diacylglycerol O-acyltransferase (Dgat1)

Linked pathways:
Glycolysis via Dihydroxyacetone phosphate

Proteins:
Glycerol-3-phosphate dehydrogenase [NAD(+)] (Gpd1l, D3ZAP9); Glycerol-3-phosphate acyltransferase 2, mitochondrial (Gpat2, D3ZI76); 1-acylglycerol-3-phosphate O-acyltransferase 1; Lipin 2; Diacylglycerol O-acyltransferase 1 (Dgat1, Q9ERM3)

Metabolites:
Anteisotridecanoyl-CoA; Coenzyme A; DG(21:0/16:0/0:0); Dihydroxyacetone phosphate; Glycerol 3-phosphate; Heneicosanoyl-CoA; Hydrogen Ion; LPA(21:0/0:0); NAD; NADH; PA(21:0/16:0); Palmityl-CoA; Phosphate; TG(21:0/16:0/a-13:0); Water